Cardiolipin Biosynthesis CL(8:0/10:0/a-15:0/i-24:0) (SMP0226547)

Organism: Homo sapiens
Category: Metabolite Pathway / Metabolic

Description:
Cardiolipin (CL) is an important component of the inner mitochondrial membrane where it constitutes about 20% of the total lipid composition. It is essential for the optimal function of numerous enzymes that are involved in mitochondrial energy metabolism (Wikipedia). Cardiolipin biosynthesis occurs mainly in the mitochondria, but there also exists an alternative synthesis route for CDP-diacylglycerol that takes place in the endoplasmic reticulum. This second route may supplement this pathway. All membrane-localized enzymes are coloured dark green in the image. First, dihydroxyacetone phosphate (or glycerone phosphate) from glycolysis is used by the cytosolic enzyme glycerol-3-phosphate dehydrogenase [NAD(+)] to synthesize sn-glycerol 3-phosphate. Second, the mitochondrial outer membrane enzyme glycerol-3-phosphate acyltransferase esterifies an acyl-group to the sn-1 position of sn-glycerol 3-phosphate to form 1-acyl-sn-glycerol 3-phosphate (lysophosphatidic acid or LPA). Third, the enzyme 1-acyl-sn-glycerol-3-phosphate acyltransferase converts LPA into phosphatidic acid (PA or 1,2-diacyl-sn-glycerol 3-phosphate) by esterifying an acyl-group to the sn-2 position of the glycerol backbone. PA is then transferred to the inner mitochondrial membrane to continue cardiolipin synthesis. Fourth, magnesium-dependent phosphatidate cytidylyltransferase catalyzes the conversion of PA into CDP-diacylglycerol. Fifth, CDP-diacylglycerol--glycerol-3-phosphate 3-phosphatidyltransferase synthesizes phosphatidylglycerophosphate (PGP). Sixth, phosphatidylglycerophosphatase and protein-tyrosine phosphatase dephosphorylates PGP to form phosphatidylglycerol (PG). Last, cardiolipin synthase catalyzes the synthesis of cardiolipin by transferring a phosphatidyl group from a second CDP-diacylglycerol to PG. It requires a divalent metal cation cofactor.

References:
PMID 16678169, PMID 21173190, PMID 22409430, PMID 18238778, PMID 16460752, PMID 24549054, PMID 7772607, PMID 14702039